Rectum.out.p_ctg.gfa.seq.fa.len.circular.fa.160 (ParkinsonLab/ChickenGIT_modeling): inulin degradation
Organism: an organism or community that the file does not name
6 reactions and 1 gene.

reaction | equation | compartment | EC | gene rule | PMID
Raffinose fructohydrolase | H2O + Melitose => D-Fructose + Melibiose | cytosol | 3.2.1.26 | Rectum_out_p_ctg_gfa_seq_fa_len_circular_1127000_1123755 | -
Stachyose fructohydrolase | H2O + Stachyose => D-Fructose + Manninotriose | cytosol | 3.2.1.26 | Rectum_out_p_ctg_gfa_seq_fa_len_circular_1127000_1123755 | -
Sucrose 6-phosphate fructohydrolase | H2O + 6-Phosphosucrose => D-glucose-6-phosphate + D-Fructose | cytosol | 3.2.1.26 | Rectum_out_p_ctg_gfa_seq_fa_len_circular_1127000_1123755 | -
sucrose alpha-glucohydrolase | H2O + Sucrose => ALPHA-D-GLUCOSE + FRUCTOSE | cytosol | 3.2.1.26, 3.2.1.48 | Rectum_out_p_ctg_gfa_seq_fa_len_circular_1127000_1123755 | -
R06102 | H2O + 6-Phosphosucrose => FRUCTOSE + 6-O-phosphonato-alpha-D-glucopyranose | cytosol | 3.2.1.26 | Rectum_out_p_ctg_gfa_seq_fa_len_circular_1127000_1123755 | -
sucrose alpha-glucohydrolase | H2O + Sucrose => D-Fructose + ALPHA-D-GLUCOSE | cytosol | 3.2.1.26 | Rectum_out_p_ctg_gfa_seq_fa_len_circular_1127000_1123755 | -